Transport, Peroxisomal in Homo sapiens
Subsystem of Recon3_3 (opencobra/COBRA.papers), a genome-scale metabolic model of Homo sapiens. It holds 148 reactions and 13 genes.
The model file names no subsystems; reactions are grouped by the subsystem or pathway that their identifiers have in BiGG, VMH, KEGG or MetaCyc, so a group may be only a fragment of its pathway.

reaction | equation | compartment | EC | gene rule | PMID
Acetoacetate Intracellular Transport Unknown Mechanism | Acetoacetate [cytosol] ⇌ Acetoacetate [peroxisome] | several | - | - | -
Acetaldehyde Peroxisomal Diffusion | Acetaldehyde [peroxisome] ⇌ Acetaldehyde [cytosol] | several | - | - | -
Intracellular Transport, Peroxisomal | Acyl-Dihydroxyacetone Phosphate [cytosol] ⇌ Acyl-Dihydroxyacetone Phosphate [peroxisome] | several | - | - | -
ADP Transporter, Peroxisomal | ADP [cytosol] ⇌ ADP [peroxisome] | several | - | - | -
Fatty Acid Intracellular Transport | Adrenoyl Coenzyme A [cytosol] ⇌ Adrenoyl Coenzyme A [peroxisome] | several | - | - | -
Alkyl Glycerol Phosphate Transport | 1-Alkyldihydroxyacetone Phosphate [cytosol] ⇌ 1-Alkyldihydroxyacetone Phosphate [peroxisome] | several | - | - | -
Akg Transporter, Peroxisome | 2-Oxoglutarate [cytosol] ⇌ 2-Oxoglutarate [peroxisome] | several | - | - | -
Active Transport | 2-Oxoglutarate [cytosol] + Isocitric Acid [peroxisome] ⇌ 2-Oxoglutarate [peroxisome] + Isocitric Acid [cytosol] | several | - | - | 14598172, 16919238, 17173541, 18406340, 8132483
AMP Transporter, Peroxisome | AMP [cytosol] ⇌ AMP [peroxisome] | several | - | - | -
Fatty Acid Intracellular Transport | Arachidoyl Coenzyme A [cytosol] ⇌ Arachidoyl Coenzyme A [peroxisome] | several | - | - | -
Fatty Acid Intracellular Transport | Arachidonoyl Coenzyme A [cytosol] ⇌ Arachidonoyl Coenzyme A [peroxisome] | several | - | - | -
D-Aspartate Transport, Peroxisomal | D-Aspartate [peroxisome] ⇌ D-Aspartate [cytosol] | several | - | - | -
ATP Transporter, Peroxisomal | ATP [cytosol] ⇌ ATP [peroxisome] | several | - | - | -
Fatty Acid Intracellular Transport | Cervonyl Coenzyme A [cytosol] ⇌ Cervonyl Coenzyme A [peroxisome] | several | - | - | -
Fatty Acid Intracellular Transport | Docosa-7,10,13,16,19-All-Cis-Pentaenoyl Coenzyme A [cytosol] ⇌ Docosa-7,10,13,16,19-All-Cis-Pentaenoyl Coenzyme A [peroxisome] | several | - | - | -
CO2 Peroxisomal Transport | CO2 [cytosol] ⇌ CO2 [peroxisome] | several | - | - | -
Transport of Coenzyme A, Peroxisome | CoA [cytosol] ⇌ CoA [peroxisome] | several | - | - | -
Carnitine Transport Peroxisome to Mitochondria | 4,8-Dimethylnonanoyl Carnitine [peroxisome] ⇌ 4,8-Dimethylnonanoyl Carnitine [mitochondrion] | several | - | - | 12814641, 15464416
Fatty Acid Intracellular Transport | (4Z,7Z,10Z,13Z,16Z)-Docosapentaenoyl Coenzyme A [cytosol] ⇌ (4Z,7Z,10Z,13Z,16Z)-Docosapentaenoyl Coenzyme A [peroxisome] | several | - | - | -
Bile Acid Intracellular Transport | Glycochenodeoxycholate [peroxisome] ⇌ Glycochenodeoxycholate [cytosol] | several | - | - | -
Lipid, Flip-Flop Intracellular Transport | 3Alpha,7Alpha-Dihydroxy-5Beta-Cholestanate [mitochondrion] ⇌ 3Alpha,7Alpha-Dihydroxy-5Beta-Cholestanate [peroxisome] | several | - | - | 12840657
Transport of Ethanol, Reversible, Peroxisomal | Ethanol [cytosol] ⇌ Ethanol [peroxisome] | several | - | - | -
Transport of FADH2, Peroxisomal | FADH2 [cytosol] ⇌ FADH2 [peroxisome] | several | - | - | -
Transport of FAD, Peroxisomal | FAD [cytosol] ⇌ FAD [peroxisome] | several | - | - | -
Formyl Coenzyme A Transport | Formyl Coenzyme A [peroxisome] ⇌ Formyl Coenzyme A [cytosol] | several | - | - | -
Lipid, Flip-Flop Intracellular Transport | Farnesyl Diphosphate [peroxisome] ⇌ Farnesyl Diphosphate [cytosol] | several | - | - | 12840657, 14713247, 12121718
Lipid, Flip-Flop Intracellular Transport | Farnesyl Diphosphate [peroxisome] ⇌ Farnesyl Diphosphate [endoplasmic reticulum] | several | - | - | 12121718, 12840657, 14713247
Bile Acid Intracellular Transport | Glycocholate [peroxisome] ⇌ Glycocholate [cytosol] | several | - | - | -
Glyoxylate Transport, Peroxisomal | Glyoxylate [cytosol] ⇌ Glyoxylate [peroxisome] | several | - | - | 15240345
Transport of Glycolate  into Peroxisome | Glycolate [cytosol] → Glycolate [peroxisome] | several | - | - | 15240345
Transport of Glycine, Passive, Peroxisomal | Glycine [cytosol] ⇌ Glycine [peroxisome] | several | - | - | 15240345
Hydrogen Peroxide Peroxisomal Transport via Diffusion | Hydrogen Peroxide [cytosol] ⇌ Hydrogen Peroxide [peroxisome] | several | - | - | 2989289
H2O Transport, Peroxisomal | H2O [cytosol] ⇌ H2O [peroxisome] | several | - | - | -
Transport of Trans-Hexadec-2-Enoyl Coenzyme A | Trans-Hexadec-2-Enoyl Coenzyme A [cytosol] ⇌ Trans-Hexadec-2-Enoyl Coenzyme A [peroxisome] | several | - | - | -
Fatty Acid Intracellular Transport | Hexacosanoyl Coenzyme A [cytosol] ⇌ Hexacosanoyl Coenzyme A [peroxisome] | several | - | - | -
Hydroxymethylglutaryl Coenzyme A Reversible Peroxisomal Transport | Hydroxymethylglutaryl Coenzyme A [cytosol] ⇌ Hydroxymethylglutaryl Coenzyme A [peroxisome] | several | - | - | 14713247
Hydroxypyruate Transport, Peroxisomal | 3-Hydroxypyruvate [cytosol] ⇌ 3-Hydroxypyruvate [peroxisome] | several | - | - | 12185464
H Transporter, Peroxisome | H+ [cytosol] ⇌ H+ [peroxisome] | several | - | - | -
Hypoxanthine Diffusion in Peroxisome | Hypoxanthine [cytosol] → Hypoxanthine [peroxisome] | several | - | - | -
Isopentenyl Diphosphate Transport, Peroxisomal | Isopentenyl Diphosphate [peroxisome] ⇌ Isopentenyl Diphosphate [cytosol] | several | - | - | 11111079
Fatty Acid Intracellular Transport | Tetracosanoyl Coenzyme A [cytosol] ⇌ Tetracosanoyl Coenzyme A [peroxisome] | several | - | - | -
Transport of L-Lysine, Peroxisomal (Irreversible) | L-Lysine [cytosol] → L-Lysine [peroxisome] | several | - | - | 6811962
NADH Transporter, Peroxisome | NADH [cytosol] → NADH [peroxisome] | several | - | - | -
Transport of NADPH, Peroxisome | NADPH [cytosol] → NADPH [peroxisome] | several | - | - | 10521434
Transport of NADP, Peroxisome | NADP+ [peroxisome] → NADP+ [cytosol] | several | - | - | 10521434
Transport of NAD, Peroxisome | NADH [peroxisome] → NADH [cytosol] | several | - | - | -
Sodium Transport via Diffusion (Perioxisome) | Sodium [cytosol] ⇌ Sodium [peroxisome] | several | - | - | -
Transport of Ammonium ion, Peroxisomal | Ammonium [cytosol] ⇌ Ammonium [peroxisome] | several | - | - | -
Fatty Acid Intracellular Transport | Cis-15-Tetracosenoyl Coenzyme A [cytosol] ⇌ Cis-15-Tetracosenoyl Coenzyme A [peroxisome] | several | - | - | -
Transport of peroxide Anion via Diffusion, Peroxisomal | Superoxide [cytosol] ⇌ Superoxide [peroxisome] | several | - | - | 12939409
Transport of Oxygen, Peroxisomal | Oxygen [cytosol] ⇌ Oxygen [peroxisome] | several | - | - | -
Fatty Acid Intracellular Transport | Octanoyl Coenzyme A (N-C8:0 Coenzyme A) [cytosol] ⇌ Octanoyl Coenzyme A (N-C8:0 Coenzyme A) [peroxisome] | several | - | - | -
Fatty Acid Intracellular Transport | Octadecenoyl Coenzyme A (N-C18:1 Coenzyme A) [cytosol] ⇌ Octadecenoyl Coenzyme A (N-C18:1 Coenzyme A) [peroxisome] | several | - | - | -
Oxalate Transport Out of Peroxisome | Oxalate [peroxisome] → Oxalate [cytosol] | several | - | - | 15240345
Fatty Acid Intracellular Transport | Palmitoyl Coenzyme A (N-C16:0 Coenzyme A) [cytosol] ⇌ Palmitoyl Coenzyme A (N-C16:0 Coenzyme A) [peroxisome] | several | - | - | -
Diphosphate Transporter, Peroxisome | Diphosphate [cytosol] ⇌ Diphosphate [peroxisome] | several | - | - | -
Transport of Pristanal, Peroxisomal | Pristanal [peroxisome] ⇌ Pristanal [cytosol] | several | - | - | 11591435
Transport of Pristanic Acid, Peroxisomal | Pristanic Acid [peroxisome] ⇌ Pristanic Acid [cytosol] | several | - | - | 11591435
Fatty Acid Intracellular Transport | R Total [cytosol] ⇌ R Total [peroxisome] | several | - | - | 15590999
Transport of Sarcosine, Peroxisomal | Sarcosine [cytosol] → Sarcosine [peroxisome] | several | - | - | -
Sterol Carrier Protein 2 | Phytanoyl Coenzyme A [cytosol] ⇌ Phytanoyl Coenzyme A [peroxisome] | several | - | SCP2 | 1703300
Sterol Carrier Protein 2 | 4,8 Dimethylnonanoyl Coenzyme A [cytosol] ⇌ 4,8 Dimethylnonanoyl Coenzyme A [peroxisome] | several | - | SCP2 | 1703300
L-Serine Transport, Peroxisomal | L-Serine [cytosol] ⇌ L-Serine [peroxisome] | several | - | - | 10347152
Fatty Acid Intracellular Transport | Stearoyl Coenzyme A (N-C18:0 Coenzyme A) [cytosol] ⇌ Stearoyl Coenzyme A (N-C18:0 Coenzyme A) [peroxisome] | several | - | - | -
Bile Acid Intracellular Transport | Taurocholic acid [peroxisome] ⇌ Taurocholic acid [cytosol] | several | - | - | -
Bile Acid Intracellular Transport | Taurochenodeoxycholate [peroxisome] ⇌ Taurochenodeoxycholate [cytosol] | several | - | - | -
Fatty Acid Intracellular Transport | Tetracosa-6,9,12,15,18,21-All-Cis-Hexaenoyl Coenzyme A [cytosol] ⇌ Tetracosa-6,9,12,15,18,21-All-Cis-Hexaenoyl Coenzyme A [peroxisome] | several | - | - | -
Fatty Acid Intracellular Transport | (9Z,12Z,15Z,18Z,21Z)-Tetracosapentaenoyl Coenzyme A [cytosol] ⇌ (9Z,12Z,15Z,18Z,21Z)-Tetracosapentaenoyl Coenzyme A [peroxisome] | several | - | - | -
Fatty Acid Intracellular Transport | Tetracosa-6,9,12,15,18-All-Cis-Pentaenoyl Coenzyme A [cytosol] ⇌ Tetracosa-6,9,12,15,18-All-Cis-Pentaenoyl Coenzyme A [peroxisome] | several | - | - | -
Fatty Acid Intracellular Transport | (9Z,12Z,15Z,18Z)-Tetracosatetraenoyl Coenzyme A [cytosol] ⇌ (9Z,12Z,15Z,18Z)-Tetracosatetraenoyl Coenzyme A [peroxisome] | several | - | - | -
Lipid, Flip-Flop Intracellular Transport | 3Alpha,7Alpha,12Alpha-Trihydroxy-5Beta-Cholestanoate [mitochondrion] ⇌ 3Alpha,7Alpha,12Alpha-Trihydroxy-5Beta-Cholestanoate [peroxisome] | several | - | - | 12840657
HMR 1623 | 3Alpha,7Alpha,12Alpha-Trihydroxy-5Beta-Cholestanoate [cytosol] ⇌ 3Alpha,7Alpha,12Alpha-Trihydroxy-5Beta-Cholestanoate [peroxisome] | several | - | - | -
2, 3, 4, 5-Tetrahydropyridine-2-Carboxylate Transport, Peroxisomal | 1-Piperideine-6-Carboxylate [cytosol] ⇌ 1-Piperideine-6-Carboxylate [peroxisome] | several | - | - | -
Fatty Acid Intracellular Transport | Eicosa-5,8,11,14,17-All-Cis-Pentaenoyl Coenzyme A [cytosol] ⇌ Eicosa-5,8,11,14,17-All-Cis-Pentaenoyl Coenzyme A [peroxisome] | several | - | - | -
Urate Export from Peroxisome | Urate [peroxisome] → Urate [cytosol] | several | - | - | -
Xanthine Diffusion in Peroxisome | Xanthine [cytosol] → Xanthine [peroxisome] | several | - | - | -
Neurotransmitter:Sodium Symporter (Nss) Tcdb:2.A.22.3.3 | Taurine [cytosol] → Taurine [peroxisome] | several | - | SLC6A6 | 11023036, 12739169, 12856180, 12883891, 1554704, 18021224, 4553030, 793184, 8725559, 8781017
Mct 1 Transport Reaction | (R)-Mevalonate [cytosol] ⇌ (R)-Mevalonate [peroxisome] | several | - | SLC16A1 | 17180682
Postulated Transport Reaction | Lanosterol [endoplasmic reticulum] → Lanosterol [peroxisome] | several | - | - | 11023036, 12739169, 12856180, 12883891, 1554704, 18021224, 4553030, 793184, 8725559, 8781017
Postulated Transport Reaction | H2O [endoplasmic reticulum] + 3Alpha,7Alpha-Dihydroxy-5Beta-Cholestanoyl Coenzyme A [endoplasmic reticulum] + ATP [endoplasmic reticulum] → 3Alpha,7Alpha-Dihydroxy-5Beta-Cholestanoyl Coenzyme A [peroxisome] + ADP [endoplasmic reticulum] + H+ [endoplasmic reticulum] + Orthophosphate [endoplasmic reticulum] | several | - | - | 12543708, 17034878
HMR 1701 | 3Alpha,7Alpha-Dihydroxy-5Beta-Cholestanoyl Coenzyme A [cytosol] ⇌ 3Alpha,7Alpha-Dihydroxy-5Beta-Cholestanoyl Coenzyme A [peroxisome] | several | - | - | 12543708
Postulated Transport Reaction | H2O [endoplasmic reticulum] + (25R)-3Alpha,7Alpha,12Alpha-Trihydroxy-5Beta-Cholestan-26-Oyl Coenzyme A [endoplasmic reticulum] + ATP [endoplasmic reticulum] → (25R)-3Alpha,7Alpha,12Alpha-Trihydroxy-5Beta-Cholestan-26-Oyl Coenzyme A [peroxisome] + ADP [endoplasmic reticulum] + H+ [endoplasmic reticulum] + Orthophosphate [endoplasmic reticulum] | several | - | - | 12543708, 17034878
7Alpha-Hydroxycholest-4-En-3-One 12Alpha-Hydroxylase | (25R)-3Alpha,7Alpha,12Alpha-Trihydroxy-5Beta-Cholestan-26-Oyl Coenzyme A [cytosol] ⇌ (25R)-3Alpha,7Alpha,12Alpha-Trihydroxy-5Beta-Cholestan-26-Oyl Coenzyme A [peroxisome] | several | - | CYP8B1 | 12543708
Postulated Transport Reaction | Chenodeoxycholoyl Coenzyme A [peroxisome] ⇌ Chenodeoxycholoyl Coenzyme A [cytosol] | several | - | - | 10884298, 6469982
Postulated Transport Reaction | Propanoyl Coenzyme A [cytosol] ⇌ Propanoyl Coenzyme A [peroxisome] | several | - | - | 8584017
Free Diffusion | Dihydroxyacetone Phosphate [cytosol] ⇌ Dihydroxyacetone Phosphate [peroxisome] | several | - | - | 17045662
ATP-Binding Cassette (ABC) Tcdb:3.A.1.203.3 | H2O [cytosol] + ATP [cytosol] + Arachidonate [cytosol] → H+ [cytosol] + ADP [cytosol] + Orthophosphate [cytosol] + Arachidonate [peroxisome] | several | - | ABCD1 | 18619829
ATP-Binding Cassette (ABC) Tcdb:3.A.1.203.3 | H2O [cytosol] + ATP [cytosol] + Hexadecanoate (N-C16:0) [cytosol] → H+ [cytosol] + ADP [cytosol] + Orthophosphate [cytosol] + Hexadecanoate (N-C16:0) [peroxisome] | several | - | ABCD1 | 18619829
ATP-Binding Cassette (ABC) Tcdb:3.A.1.203.3 | H2O [cytosol] + ATP [cytosol] + Propanoyl Coenzyme A [cytosol] → H+ [cytosol] + ADP [cytosol] + Orthophosphate [cytosol] + Propanoyl Coenzyme A [peroxisome] | several | - | ABCD1 | 18619829
ATP-Binding Cassette (ABC) Tcdb:3.A.1.203.3 | H2O [cytosol] + ATP [cytosol] + Linoleic Coenzyme A [cytosol] → H+ [cytosol] + ADP [cytosol] + Orthophosphate [cytosol] + Linoleic Coenzyme A [peroxisome] | several | - | ABCD1 | 18619829
ATP-Binding Cassette (ABC) Tcdb:3.A.1.203.3 | H2O [cytosol] + ATP [cytosol] + Arachidonoyl Coenzyme A [cytosol] → H+ [cytosol] + ADP [cytosol] + Orthophosphate [cytosol] + Arachidonoyl Coenzyme A [peroxisome] | several | - | ABCD1 | 18619829
Major Facilitator (Mfs) Tcdb:2.A.1.13.1 | H+ [peroxisome] + (S)-Lactate [peroxisome] ⇌ H+ [cytosol] + (S)-Lactate [cytosol] | several | - | SLC16A1 | 12739169, 18305372
ATP-Binding Cassette (ABC) Tcdb:3.A.1.203.1 | H2O [cytosol] + ATP [cytosol] + 3Alpha,7Alpha,12Alpha-Trihydroxy-5Beta-Cholestanoate [cytosol] → H+ [cytosol] + ADP [cytosol] + Orthophosphate [cytosol] + 3Alpha,7Alpha,12Alpha-Trihydroxy-5Beta-Cholestanoate [peroxisome] | several | - | ABCD3 | 17173541
ATP-Binding Cassette (ABC) Tcdb:3.A.1.203.1 | H2O [cytosol] + ATP [cytosol] + 3Alpha,7Alpha-Dihydroxy-5Beta-Cholestanate [cytosol] → H+ [cytosol] + ADP [cytosol] + Orthophosphate [cytosol] + 3Alpha,7Alpha-Dihydroxy-5Beta-Cholestanate [peroxisome] | several | - | ABCD3 | 17173541
Transport of Dimethylnonanoylcarnitine from Peroxisomes to Cytosol | 4,8-Dimethylnonanoyl Carnitine [peroxisome] ⇌ 4,8-Dimethylnonanoyl Carnitine [cytosol] | several | - | SLC25A20 | -
Transport of Docosapentenoylcoa into Peroxisomes. | H2O [cytosol] + ATP [cytosol] + (4Z,7Z,10Z,13Z,16Z)-Docosapentaenoyl Coenzyme A [cytosol] → H+ [cytosol] + ADP [cytosol] + Orthophosphate [cytosol] + (4Z,7Z,10Z,13Z,16Z)-Docosapentaenoyl Coenzyme A [peroxisome] | several | - | ABCD1 and ABCD2 | 18854420
Transport of 13-Docosenoylcoa into Peroxisomes | H2O [cytosol] + ATP [cytosol] + 13-Docosenoyl Coenzyme A [cytosol] → H+ [cytosol] + ADP [cytosol] + Orthophosphate [cytosol] + 13-Docosenoyl Coenzyme A [peroxisome] | several | - | ABCD1 and ABCD2 | 18854420
Transport of Behenoylcoa into Peroxisomes | H2O [cytosol] + ATP [cytosol] + Docosanoyl Coenzyme A [cytosol] → H+ [cytosol] + ADP [cytosol] + Orthophosphate [cytosol] + Docosanoyl Coenzyme A [peroxisome] | several | - | ABCD1 and ABCD2 | 18854420
Transport of Nervonylcoa into Peroxisomes | H2O [cytosol] + ATP [cytosol] + Cis-15-Tetracosenoyl Coenzyme A [cytosol] → H+ [cytosol] + ADP [cytosol] + Orthophosphate [cytosol] + Cis-15-Tetracosenoyl Coenzyme A [peroxisome] | several | - | ABCD1 and ABCD2 | 18854420
Transport of Phytanoylcoa from Cytosol to Peroxisomes. | H2O [cytosol] + ATP [cytosol] + Phytanoyl Coenzyme A [cytosol] → H+ [cytosol] + ADP [cytosol] + Orthophosphate [cytosol] + Phytanoyl Coenzyme A [peroxisome] | several | - | ABCD3 | 11356164
Transport of Stearoyl Coenzyme A from Cytosol to Peroxisomes | H2O [cytosol] + ATP [cytosol] + Stearoyl Coenzyme A (N-C18:0 Coenzyme A) [cytosol] → H+ [cytosol] + ADP [cytosol] + Orthophosphate [cytosol] + Stearoyl Coenzyme A (N-C18:0 Coenzyme A) [peroxisome] | several | - | ABCD1 | -
Transport of Stearidonylcoa into Peroxisomes. | H2O [cytosol] + ATP [cytosol] + Stearidonoyl Coenzyme A [cytosol] → H+ [cytosol] + ADP [cytosol] + Orthophosphate [cytosol] + Stearidonoyl Coenzyme A [peroxisome] | several | - | ABCD1 | -
Glycerol Phopshate Exit into Cytosol | Glycerol 3-Phosphate [peroxisome] → Glycerol 3-Phosphate [cytosol] | several | - | - | -
Lactate Transport | (S)-Lactate [peroxisome] → (S)-Lactate [cytosol] | several | - | - | -
Transport of NAD into Peroxisome | NAD+ [cytosol] ⇌ NAD+ [peroxisome] | several | - | - | -
Transport of Lithocholate, Intracellular | Lithocholate [peroxisome] ⇌ Lithocholate [cytosol] | several | - | - | -
Transport of Hexanoate, Peroxisome | Hexanoyl Coenzyme A (N-C6:0Coenzyme A) [peroxisome] ⇌ Hexanoyl Coenzyme A (N-C6:0Coenzyme A) [cytosol] | several | - | - | -
Transport of L-Pipecolic Acid by Sodium Symport, Intracellular | Sodium [cytosol] + L-Pipecolic Acid [cytosol] ⇌ L-Pipecolic Acid [peroxisome] + Sodium [peroxisome] | several | - | - | 7464982
Transport of Hexanoate (N-C6:0), Peroxisome | Hexanoate (N-C6:0) [peroxisome] ⇌ Hexanoate (N-C6:0) [cytosol] | several | - | - | -
Transprot of Taurolithocholate, Peroxisomal | Taurolithocholate [cytosol] ⇌ Taurolithocholate [peroxisome] | several | - | - | -
Transport of 3-Hydroxy-Adipate, Peroxisomal | 3-Hydroxy-Adipate [peroxisome] → 3-Hydroxy-Adipate [cytosol] | several | - | - | 2739576
Transportof 3-Hydroxy-Sebacic Acid, Peroxisomal | 3-Hydroxy-Sebacic Acid [peroxisome] → 3-Hydroxy-Sebacic Acid [cytosol] | several | - | - | 8295400, 14708889, 1444166
Transport of 3-Hydoxy-Suberic Acid, Peroxisomal | 3-Hydoxy-Suberic Acid [peroxisome] → 3-Hydoxy-Suberic Acid [cytosol] | several | - | - | 2001377
Transport of 5-Guanidino-2-Oxopentanoic Acid, Peroxisomal | 5-Guanidino-2-Oxopentanoic Acid [peroxisome] ⇌ 5-Guanidino-2-Oxopentanoic Acid [cytosol] | several | - | - | -
Transport of 5-Amino-2-Oxopentanoic Acid, Peroxisome | 5-Amino-2-Oxopentanoic Acid [peroxisome] ⇌ 5-Amino-2-Oxopentanoic Acid [cytosol] | several | - | - | -
Transport of D-Arginine, Peroxisome | D-Arginine [cytosol] ⇌ D-Arginine [peroxisome] | several | - | - | -
HMR 1104 | Leukotriene B4 [cytosol] ⇌ Leukotriene B4 [peroxisome] | several | - | - | -
HMR 1135 | W-Carboxy Leukotriene B4 [cytosol] ⇌ W-Carboxy Leukotriene B4 [peroxisome] | several | - | - | -
HMR 1242 | 20-COOH-10,11-Dihydro-Leukotriene B4 [cytosol] ⇌ 20-COOH-10,11-Dihydro-Leukotriene B4 [peroxisome] | several | - | - | -
HMR 1283 | 10,11-Dihydro-12-Epi-Leukotriene B4 [cytosol] ⇌ 10,11-Dihydro-12-Epi-Leukotriene B4 [peroxisome] | several | - | - | -
Cholate Coenzyme A Ligase | Cholate [peroxisome] → Cholate [cytosol] | several | - | SLC27A5 or SLC27A2 | 12543708
HMR 1758 | 25(R)Tetrahca Coenzyme A [cytosol] → 25(R)Tetrahca Coenzyme A [peroxisome] | several | - | - | 12543708
HMR 1759 | 3,7,24Thca Coenzyme A [cytosol] → 3,7,24Thca Coenzyme A [peroxisome] | several | - | - | 12543708
HMR 3018 | Tricosanoyl Coenzyme A [cytosol] ⇌ Tricosanoyl Coenzyme A [peroxisome] | several | - | ABCD1 | -
HMR 3021 | 12Z,15Z,18Z,21Z-Tetracosatetraenoyl Coenzyme A [cytosol] ⇌ 12Z,15Z,18Z,21Z-Tetracosatetraenoyl Coenzyme A [peroxisome] | several | - | ABCD1 | -
HMR 3023 | 17Z-Hexacosenoyl Coenzyme A [cytosol] → 17Z-Hexacosenoyl Coenzyme A [peroxisome] | several | - | ABCD1 | -
HMR 3106 | Acetyl Coenzyme A [cytosol] ⇌ Acetyl Coenzyme A [peroxisome] | several | - | - | -
HMR 3478 | Phytanate [cytosol] → Phytanate [peroxisome] | several | - | - | -
HMR 3867 | Formaldehyde [cytosol] ⇌ Formaldehyde [peroxisome] | several | - | - | -
HMR 4790 | L-Alanine [cytosol] ⇌ L-Alanine [peroxisome] | several | - | 8041.1 | -
Oxaloacetate transport, glycosomal | Oxaloacetate [peroxisome] ⇌ Oxaloacetate [cytosol] | several | - | - | -
Carnitine-Propcarnitine Carrier, Peroxisomal | L-Carnitine [cytosol] + O-Propanoylcarnitine [peroxisome] → L-Carnitine [peroxisome] + O-Propanoylcarnitine [cytosol] | several | - | - | -
Facilitated Diffusion | L-Carnitine [cytosol] + L-Palmitoylcarnitine [peroxisome] ⇌ L-Palmitoylcarnitine [cytosol] + L-Carnitine [peroxisome] | several | - | - | 14598172, 1735445, 18406340, 1988962, 2351134, 2355017, 6361812, 7892212, 8132483
Facilitated Diffusion | L-Carnitine [peroxisome] + Malonyl-Carnitin [cytosol] → L-Carnitine [cytosol] + Malonyl-Carnitin [peroxisome] | several | - | - | 14598172, 1735445, 18406340, 1988962, 2351134, 2355017, 6361812, 7892212, 8132483
Carnitine-Acetylcarnitine Carrier, Peroxisomal | L-Carnitine [cytosol] + O-Acetylcarnitine [peroxisome] → O-Acetylcarnitine [cytosol] + L-Carnitine [peroxisome] | several | - | CRAT | -
Esterification of Butyrylcoa to Butyrylcarnitine for Transport | L-Carnitine + Butanoyl Coenzyme A ⇌ CoA + Butyryl Carnitine | peroxisome | - | CROT | 11356164
Transport of Bytyrylcarnitine from Peroxisomes | Butyryl Carnitine [peroxisome] ⇌ Butyryl Carnitine [cytosol] | several | - | SLC25A20 | -
Esterification of Of Hexanoylcoa for Transport into Cytosol | L-Carnitine + Hexanoyl Coenzyme A (N-C6:0Coenzyme A) ⇌ CoA + Hexanoyl Carnitine | peroxisome | - | CROT | -
Transport of Hexanoylcarnitine into Cytosol | Hexanoyl Carnitine [peroxisome] ⇌ Hexanoyl Carnitine [cytosol] | several | - | SLC25A20 | -
Cot Facilitated Diffusion | L-Carnitine [cytosol] + Octanoyl Carnitine [peroxisome] → L-Carnitine [peroxisome] + Octanoyl Carnitine [cytosol] | several | - | CROT | 14598172, 1735445, 18406340, 1988962, 2351134, 2355017, 6361812, 7892212, 8132483
Facilitated Diffusion | L-Carnitine [cytosol] + Linoleyl Carnitine [peroxisome] → L-Carnitine [peroxisome] + Linoleyl Carnitine [cytosol] | several | - | - | 14598172, 1735445, 18406340, 1988962, 2351134, 2355017, 6361812, 7892212, 8132483
Facilitated Diffusion | L-Carnitine [cytosol] + C20:4 Carnitine [endoplasmic reticulum] ⇌ C20:4 Carnitine [cytosol] + L-Carnitine [endoplasmic reticulum] | several | - | - | 14598172, 1735445, 18406340, 1988962, 2351134, 2355017, 6361812, 7892212, 8132483
Transport of Pristanoyl Coenzyme A, Peroxisomal | Pristanoyl Coenzyme A [peroxisome] ⇌ Pristanoyl Coenzyme A [cytosol] | several | - | - | 11591435
Transport of Pristanoylcoa from Cytosol to Peroxisomes. | H2O [cytosol] + ATP [cytosol] + Pristanoyl Coenzyme A [cytosol] → H+ [cytosol] + ADP [cytosol] + Orthophosphate [cytosol] + Pristanoyl Coenzyme A [peroxisome] | several | - | ABCD3 | 11356164
Postulated Transport Reaction | Choloyl Coenzyme A [peroxisome] ⇌ Choloyl Coenzyme A [cytosol] | several | - | - | 10884298, 6469982
ATP-Binding Cassette (ABC) Tcdb:3.A.1.203.3 | H2O [cytosol] + ATP [cytosol] + Choloyl Coenzyme A [cytosol] → H+ [cytosol] + ADP [cytosol] + Orthophosphate [cytosol] + Choloyl Coenzyme A [peroxisome] | several | - | ABCD1 | 18619829
Transport of Ornithine, Peroxisomal | H+ [cytosol] + D-Ornithine [peroxisome] ⇌ H+ [peroxisome] + D-Ornithine [cytosol] | several | - | - | 12807890
HMR 9179 | D-Ornithine [cytosol] ⇌ D-Ornithine [peroxisome] | several | - | - | -

Genes: CRAT, SCP2, SLC6A6, SLC16A1, CROT, ABCD1, ABCD3, SLC25A20, ABCD2, CYP8B1, SLC27A5, SLC27A2, 8041.1